Base excision repair - Caldicellulosiruptor acetigenus I77R1B
KEGG pathway cki03410
Organism: Caldicellulosiruptor acetigenus I77R1B (Prokaryotes > Bacteria > other Bacillota > Caldicellulosiruptor)
Projected from a reference pathway through KEGG orthologs, so not all of it need apply to this organism.
Class: Genetic Information Processing > Replication and repair

Genes:
- Calkr_1054: 8-oxoguanine DNA glycosylase domain-containing protein [K03660; EC 3.2.2.-, 4.2.99.18]
- Calkr_1453: endonuclease III [K10773; EC 3.2.2.-, 4.2.99.18]
- Calkr_2127: helix-hairpin-helix motif protein [K03575; EC 3.2.2.31]
- Calkr_2642: HhH-GPD family protein [K03575; EC 3.2.2.31]
- Calkr_0835: phage SPO1 DNA polymerase-related protein [K21929; EC 3.2.2.27]
- Calkr_1713: Xylose isomerase domain-containing protein TIM barrel [K01151; EC 3.1.21.2]
- Calkr_1426: DNA polymerase I [K02335; EC 2.7.7.7]
- Calkr_1505: single-stranded-DNA-specific exonuclease RecJ [K07462; EC 3.1.-.-]
- Calkr_1631: DNA ligase, NAD-dependent [K01972; EC 6.5.1.2]
